One subsystem of SRR9219910.asm1 (Gibbons-Lab/2021_microbiome_course_data), a genome-scale metabolic model of an organism or community that the file does not name: 405 reactions and 335 genes (part 2 of 3).
The model file names no subsystems; reactions are grouped by the subsystem or pathway that their identifiers have in BiGG, VMH, KEGG or MetaCyc, so a group may be only a fragment of its pathway.

reaction | equation | compartment | EC | gene rule | PMID
D-glucuronate transport via proton symport, reversible (periplasm) | D-Glucuronate [periplasm] + H+ [periplasm] → D-Glucuronate [cytosol] + H+ [cytosol] | several | - | k141_149_58 or k141_170_50 or (k141_148_105 and k141_209_70) | -
D-glucose transport via ABC system (periplasm) | ATP [cytosol] + D-Glucose [periplasm] + H2O [cytosol] → ADP [cytosol] + D-Glucose [cytosol] + H+ [cytosol] + Phosphate [cytosol] | several | 3.6.3.17 | (k141_23_21 and k141_23_22) or (k141_110_124 and k141_110_125 and k141_110_126) | -
D-glucose transport in via proton symport (periplasm) | D-Glucose [periplasm] + H+ [periplasm] → D-Glucose [cytosol] + H+ [cytosol] | several | - | k141_148_92 or k141_195_21 | -
L-glutamine transport via ABC system (periplasm) | ATP [cytosol] + L-Glutamine [periplasm] + H2O [cytosol] → ADP [cytosol] + L-Glutamine [cytosol] + H+ [cytosol] + Phosphate [cytosol] | several | 3.6.3.21 | (k141_196_1 and k141_97_49) or (k141_192_5 and k141_192_6 and k141_192_7) | -
L-glutamate transport via ABC system (periplasm) | ATP [cytosol] + L-Glutamate [periplasm] + H2O [cytosol] → ADP [cytosol] + L-Glutamate [cytosol] + H+ [cytosol] + Phosphate [cytosol] | several | 3.6.3.21 | (k141_160_72 and k141_160_73 and k141_160_74 and k141_160_75) or (k141_196_1 and k141_196_2 and k141_196_3 and k141_196_4) | -
4-aminobutyrate/glutamate antiport (periplasm) | 4-Aminobutanoate [cytosol] + L-Glutamate [periplasm] ⇌ 4-Aminobutanoate [periplasm] + L-Glutamate [cytosol] | several | - | k141_102_2 | -
4-aminobutyrate transport in via proton symport (periplasm) | 4-Aminobutanoate [periplasm] + H+ [periplasm] → 4-Aminobutanoate [cytosol] + H+ [cytosol] | several | - | k141_39_34 | -
L-glutamate transport via proton symport, reversible (periplasm) | L-Glutamate [periplasm] + H+ [periplasm] → L-Glutamate [cytosol] + H+ [cytosol] | several | - | k141_195_71 or k141_209_70 | -
Na+/glutamate symport (periplasm) | L-Glutamate [periplasm] + Sodium [periplasm] → L-Glutamate [cytosol] + Sodium [cytosol] | several | - | k141_209_70 or k141_218_59 | -
Glyceraldehyde facilitated diffusion (periplasm) | D-Glyceraldehyde [periplasm] ⇌ D-Glyceraldehyde [cytosol] | several | - | k141_149_41 | -
Sn-Glycerol 2-phosphate transport via ABC system (periplasm) | ATP [cytosol] + Glycerol 2-phosphate [periplasm] + H2O [cytosol] → ADP [cytosol] + Glycerol 2-phosphate [cytosol] + H+ [cytosol] + Phosphate [cytosol] | several | - | k141_23_21 and k141_23_22 and k141_23_23 and k141_23_24 | -
Sn-Glycerol 3-phosphate transport via ABC system (periplasm) | ATP [cytosol] + Glycerol 3-phosphate [periplasm] + H2O [cytosol] → ADP [cytosol] + Glycerol 3-phosphate [cytosol] + H+ [cytosol] + Phosphate [cytosol] | several | 3.6.3.20 | k141_23_21 and k141_23_22 and k141_23_23 and k141_23_24 | -
Glycerol-3-phosphate : phosphate antiporter (periplasm) | Glycerol 3-phosphate [periplasm] + Phosphate [cytosol] → Glycerol 3-phosphate [cytosol] + Phosphate [periplasm] | several | - | k141_110_35 | -
D-glycerate transport via proton symport, reversible (periplasm) | (R)-Glycerate [periplasm] + H+ [periplasm] → (R)-Glycerate [cytosol] + H+ [cytosol] | several | - | k141_170_21 or k141_229_12 | -
Glycolate transport via proton symport, reversible (periplasm) | Glycolate [periplasm] + H+ [periplasm] → Glycolate [cytosol] + H+ [cytosol] | several | - | k141_181_97 or k141_218_10 | -
Glycolate transport via sodium symport (periplasm) | Glycolate [periplasm] + Sodium [periplasm] → Glycolate [cytosol] + Sodium [cytosol] | several | - | k141_195_61 | -
Glycerol transport via channel (periplasm) | Glycerol [cytosol] ⇌ Glycerol [periplasm] | several | - | k141_149_41 (can also be spontaneous) | -
Guanine transport in via proton symport (periplasm) | Guanine [periplasm] + H+ [periplasm] → Guanine [cytosol] + H+ [cytosol] | several | - | k141_148_24 or k141_218_119 or k141_218_60 or k141_218_70 | -
Guanine transport via diffusion (periplasm) | Guanine [periplasm] ⇌ Guanine [cytosol] | several | - | k141_148_21 or k141_195_58 or k141_218_60 | -
H2O transport via diffusion (periplasm) | H2O [periplasm] ⇌ H2O [cytosol] | several | - | k141_55_38 (can also be spontaneous) | -
Hydrogen transport diffusion (periplasm) | Hydrogen [periplasm] ⇌ Hydrogen [cytosol] | several | - | (k141_24_64 and k141_42_14) (can also be spontaneous) | -
S 3 Hydroxyacetylthio acid transport diffusion C40   periplasm | 3 Hydroxy 4 acetylthiobutanoic acid [periplasm] ⇌ 3 Hydroxy 4 acetylthiobutanoic acid [cytosol] | several | - | - | -
3-hydroxycinnamic acid transport via proton symport, reversible (periplasm) | 3-hydroxycinnamic acid [periplasm] + H+ [periplasm] → 3-hydroxycinnamic acid [cytosol] + H+ [cytosol] | several | - | k141_98_16 | -
Hexanoate transport via proton symport, reversible (periplasm) | H+ [periplasm] + Hexanoate (n-C6:0) [periplasm] → H+ [cytosol] + Hexanoate (n-C6:0) [cytosol] | several | - | k141_110_52 | -
L-histidine transport via ABC system (periplasm) | ATP [cytosol] + H2O [cytosol] + L-Histidine [periplasm] → ADP [cytosol] + H+ [cytosol] + L-Histidine [cytosol] + Phosphate [cytosol] | several | 3.6.3.21 | (k141_23_25 and k141_23_26 and k141_23_27) or (k141_196_1 and k141_196_2 and k141_196_3 and k141_196_4) or (k141_42_37 and k141_42_38 and k141_42_39 and k141_42_40) | -
L-histidine reversible transport via proton symport (periplasm) | H+ [periplasm] + L-Histidine [periplasm] → H+ [cytosol] + L-Histidine [cytosol] | several | - | k141_23_44 or k141_32_28 | -
L-homoserineserine efflux via proton symport | H+ [periplasm] + L-Homoserine [cytosol] → H+ [cytosol] + L-Homoserine [periplasm] | several | - | k141_147_10 or k141_192_9 | -
3-(3-hydroxyphenyl)propionate transport via proton symport, reversible (periplasm) | 3-(3-hydroxy-phenyl)propionate [periplasm] + H+ [periplasm] → 3-(3-hydroxy-phenyl)propionate [cytosol] + H+ [cytosol] | several | - | k141_98_16 | -
Hypoxanthine transport in via proton symport (periplasm) | H+ [periplasm] + Hypoxanthine [periplasm] → H+ [cytosol] + Hypoxanthine [cytosol] | several | - | k141_218_119 or k141_218_70 | -
Hypoxanthine transport (periplasm) | Hypoxanthine [periplasm] ⇌ Hypoxanthine [cytosol] | several | - | k141_148_21 or k141_195_58 | -
Isocitrate transport in via proton symport | H+ [periplasm] + Isocitrate [periplasm] → H+ [cytosol] + Isocitrate [cytosol] | several | - | k141_17_15 | -
L-idonate transport via proton symport, reversible (periplasm) | H+ [periplasm] + L-Idonate [periplasm] → H+ [cytosol] + L-Idonate [cytosol] | several | 3.6.3 | k141_209_129 | -
Indole transport via proton symport, irreversible (periplasm) | H+ [periplasm] + Indole [periplasm] → H+ [cytosol] + Indole [cytosol] | several | - | k141_41_88 or (k141_181_31 and k141_72_2) or (k141_41_87 and k141_72_2) or (k141_41_88 and k141_84_4) or (k141_181_31 and k141_196_7 and k141_72_2) | -
Indole transport via proton symport, reversible (periplasm) | H+ [periplasm] + Indole [periplasm] → H+ [cytosol] + Indole [cytosol] | several | - | k141_52_55 | -
Na+/myo-inositol symporter (periplasm) | Myo-Inositol [periplasm] + Sodium [periplasm] → Myo-Inositol [cytosol] + Sodium [cytosol] | several | - | k141_218_85 | -
Isethionate transport via ABC system (periplasm) | ATP [cytosol] + H2O [cytosol] + Isethionic acid [periplasm] → ADP [cytosol] + H+ [cytosol] + Isethionic acid [cytosol] + Phosphate [cytosol] | several | - | k141_24_28 or k141_98_6 or (k141_24_25 and k141_24_28) or (k141_98_5 and k141_98_6) or (k141_24_25 and k141_24_26 and k141_24_28) or (k141_98_5 and k141_98_6 and k141_98_8) | -
L-alanyl-D-glutamate transport in via proton symport (periplasm) | L-alanine-D-glutamate [periplasm] + H+ [periplasm] → L-alanine-D-glutamate [cytosol] + H+ [cytosol] | several | - | k141_125_7 or k141_195_127 or k141_43_32 or k141_84_23 | -
L-alanyl-L-glutamate transport in via proton symport (periplasm) | L-alanine-L-glutamate [periplasm] + H+ [periplasm] → L-alanine-L-glutamate [cytosol] + H+ [cytosol] | several | - | k141_125_7 or k141_195_127 or k141_43_32 or k141_84_23 | -
Lipoate transport via proton symport (periplasm) | H+ [periplasm] + Lipoate [periplasm] → H+ [cytosol] + Lipoate [cytosol] | several | - | - | -
L-Lyxose transport via proton symport (periplasm) | H+ [periplasm] + L-Lyxose [periplasm] → H+ [cytosol] + L-Lyxose [cytosol] | several | - | k141_149_60 | -
L-lactate reversible transport via proton symport (periplasm) | H+ [periplasm] + L-Lactate [periplasm] → H+ [cytosol] + L-Lactate [cytosol] | several | - | k141_181_97 or k141_218_10 | -
D-Malate transport via proton symport (2 H) (periplasm) | 2 H+ [periplasm] + D-Malate [periplasm] → 2 H+ [cytosol] + D-Malate [cytosol] | several | - | k141_172_69 | -
Maltohexaose transport via ABC system (periplasm) | ATP [cytosol] + H2O [cytosol] + Maltohexaose [periplasm] → ADP [cytosol] + H+ [cytosol] + Maltohexaose [cytosol] + Phosphate [cytosol] | several | - | k141_195_22 and k141_195_23 and k141_195_24 and k141_195_26 | -
Maltopentaose transport via ABC system (periplasm) | ATP [cytosol] + H2O [cytosol] + Maltopentaose [periplasm] → ADP [cytosol] + H+ [cytosol] + Maltopentaose [cytosol] + Phosphate [cytosol] | several | - | k141_195_22 and k141_195_23 and k141_195_24 and k141_195_26 | -
Maltotriose transport via ABC system (periplasm) | ATP [cytosol] + H2O [cytosol] + Maltotriose [periplasm] → ADP [cytosol] + H+ [cytosol] + Maltotriose [cytosol] + Phosphate [cytosol] | several | 3.6.3 | k141_195_22 and k141_195_23 and k141_195_24 and k141_195_26 | -
Maltotetraose transport via ABC system (periplasm) | ATP [cytosol] + H2O [cytosol] + Maltotetraose [periplasm] → ADP [cytosol] + H+ [cytosol] + Maltotetraose [cytosol] + Phosphate [cytosol] | several | 3.6.3 | k141_195_22 and k141_195_23 and k141_195_24 and k141_195_26 | -
Maltose transport via ABC system (periplasm) | ATP [cytosol] + H2O [cytosol] + Maltose [periplasm] → ADP [cytosol] + H+ [cytosol] + Maltose [cytosol] + Phosphate [cytosol] | several | 3.6.3.19 | k141_195_22 and k141_195_23 and k141_195_24 and k141_195_26 | -
Malate transport via proton symport (2 H) (periplasm) | 2 H+ [periplasm] + L-Malate [periplasm] → 2 H+ [cytosol] + L-Malate [cytosol] | several | - | k141_172_69 | -
Malate transport via proton symport (3 H) (periplasm) | 3 H+ [periplasm] + L-Malate [periplasm] → 3 H+ [cytosol] + L-Malate [cytosol] | several | - | k141_195_119 or k141_209_4 | -
Mannose-6-phosphate transport via phosphate antiport (periplasm) | D-Mannose 6-phosphate [periplasm] + 2 Phosphate [cytosol] → D-Mannose 6-phosphate [cytosol] + 2 Phosphate [periplasm] | several | - | k141_218_72 | -
Methanol reversible transport via diffusion (periplasm) | Methanol [periplasm] ⇌ Methanol [cytosol] | several | - | none (spontaneous) | -
D-methionine transport via ABC system (periplasm) | ATP [cytosol] + H2O [cytosol] + D-Methionine [periplasm] → ADP [cytosol] + H+ [cytosol] + D-Methionine [cytosol] + Phosphate [cytosol] | several | - | (k141_193_2 and k141_193_3) or (k141_193_2 and k141_193_3 and k141_193_4) | -
1-O-methyl-Beta-D-glucuronate transport via proton symport (periplasm) | H+ [periplasm] + 1-O-methyl-Beta-D-glucuronate [periplasm] → H+ [cytosol] + 1-O-methyl-Beta-D-glucuronate [cytosol] | several | - | k141_43_51 | -
L-methionine S-oxide transport via ABC system (periplasm) | ATP [cytosol] + H2O [cytosol] + L-Methionine Sulfoxide [periplasm] → ADP [cytosol] + H+ [cytosol] + L-Methionine Sulfoxide [cytosol] + Phosphate [cytosol] | several | - | - | -
L-methionine R-oxide transport via ABC system (periplasm) | ATP [cytosol] + H2O [cytosol] + L-methionine-R-sulfoxide [periplasm] → ADP [cytosol] + H+ [cytosol] + L-methionine-R-sulfoxide [cytosol] + Phosphate [cytosol] | several | - | - | -
Magnesium transport in via proton symport (periplasm) | H+ [periplasm] + Magnesium [periplasm] → H+ [cytosol] + Magnesium [cytosol] | several | - | k141_147_2 | -
S-methylmethionine permease (periplasm) | H+ [periplasm] + S-Methyl-L-methionine [periplasm] → H+ [cytosol] + S-Methyl-L-methionine [cytosol] | several | - | k141_110_118 | -
Methanesulfonate transport via ABC system (periplasm) | ATP [cytosol] + H2O [cytosol] + Methanesulfonate [periplasm] → ADP [cytosol] + H+ [cytosol] + Methanesulfonate [cytosol] + Phosphate [cytosol] | several | - | k141_24_28 or k141_98_6 or (k141_24_25 and k141_24_28) or (k141_98_5 and k141_98_6) or (k141_24_25 and k141_24_26 and k141_24_28) or (k141_98_5 and k141_98_6 and k141_98_8) | -
Passive diffusion | M-Xylene [periplasm] ⇌ M-Xylene [cytosol] | several | - | - | -
Nicotinic acid transport via proton symport  periplasm | H+ [periplasm] + Nicotinate [periplasm] → H+ [cytosol] + Nicotinate [cytosol] | several | - | k141_110_27 | -
Ammonia transport out via proton antiport | H+ [periplasm] + Ammonium [cytosol] → H+ [cytosol] + Ammonium [periplasm] | several | - | k141_188_41 | -
NMN permease (periplasm) | NMN [periplasm] → NMN [cytosol] | several | - | k141_47_2 | -
Nitrate transport via ABC system (periplasm) | ATP [cytosol] + H2O [cytosol] + Nitrate [periplasm] → ADP [cytosol] + H+ [cytosol] + Nitrate [cytosol] + Phosphate [cytosol] | several | 3.6.3.26 | k141_24_25 or (k141_24_26 and k141_98_6) or (k141_98_5 and k141_98_6) | -
Nitrate transport in via proton symport (periplasm) | H+ [periplasm] + Nitrate [periplasm] → H+ [cytosol] + Nitrate [cytosol] | several | - | k141_102_26 | -
Oxaloacetate transport via proton symport 2 H  periplasm | 2 H+ [periplasm] + Oxaloacetate [periplasm] → 2 H+ [cytosol] + Oxaloacetate [cytosol] | several | - | k141_172_69 | -
Orotate transport via proton symport (2 H) (periplasm) | 2 H+ [periplasm] + Orotate [periplasm] → 2 H+ [cytosol] + Orotate [cytosol] | several | - | k141_172_69 | -
Phosphatidate transport via ABC system (n-C12:0, periplasm) | ATP [cytosol] + H2O [cytosol] + 1,2-didodecanoyl-sn-glycerol 3-phosphate [cytosol] → ADP [cytosol] + H+ [cytosol] + 1,2-didodecanoyl-sn-glycerol 3-phosphate [periplasm] + Phosphate [cytosol] | several | - | k141_24_6 | -
Phosphatidate transport via ABC system (n-C14:0, periplasm) | ATP [cytosol] + H2O [cytosol] + 1,2-ditetradecanoyl-sn-glycerol 3-phosphate [cytosol] → ADP [cytosol] + H+ [cytosol] + 1,2-ditetradecanoyl-sn-glycerol 3-phosphate [periplasm] + Phosphate [cytosol] | several | - | k141_24_6 | -
Phosphatidate transport via ABC system (n-C14:1, periplasm) | ATP [cytosol] + H2O [cytosol] + 1,2-ditetradec-7-enoyl-sn-glycerol 3-phosphate [cytosol] → ADP [cytosol] + H+ [cytosol] + 1,2-ditetradec-7-enoyl-sn-glycerol 3-phosphate [periplasm] + Phosphate [cytosol] | several | - | k141_24_6 | -
Phosphatidate transport via ABC system (n-C16:0, periplasm) | ATP [cytosol] + H2O [cytosol] + 1,2-dihexadecanoyl-sn-glycerol 3-phosphate [cytosol] → ADP [cytosol] + H+ [cytosol] + 1,2-dihexadecanoyl-sn-glycerol 3-phosphate [periplasm] + Phosphate [cytosol] | several | - | k141_24_6 | -
Phosphatidate transport via ABC system (n-C16:1, periplasm) | ATP [cytosol] + H2O [cytosol] + 1,2-dihexadec-9-enoyl-sn-glycerol 3-phosphate [cytosol] → ADP [cytosol] + H+ [cytosol] + 1,2-dihexadec-9-enoyl-sn-glycerol 3-phosphate [periplasm] + Phosphate [cytosol] | several | - | k141_24_6 | -
Phosphatidate transport via ABC system (n-C18:0, periplasm) | ATP [cytosol] + H2O [cytosol] + 1,2-dioctadecanoyl-sn-glycerol 3-phosphate [cytosol] → ADP [cytosol] + H+ [cytosol] + 1,2-dioctadecanoyl-sn-glycerol 3-phosphate [periplasm] + Phosphate [cytosol] | several | - | k141_24_6 | -
Phosphatidate transport via ABC system (n-C18:1, periplasm) | ATP [cytosol] + H2O [cytosol] + 1,2-dioctadec-11-enoyl-sn-glycerol 3-phosphate [cytosol] → ADP [cytosol] + H+ [cytosol] + 1,2-dioctadec-11-enoyl-sn-glycerol 3-phosphate [periplasm] + Phosphate [cytosol] | several | - | k141_24_6 | -
Phenylacetic acid transport via sodium symport MSF | Sodium [periplasm] + Phenylacetic acid [periplasm] ⇌ Sodium [cytosol] + Phenylacetic acid [cytosol] | several | - | k141_195_61 | -
Phosphatidylethanolamine transport via ABC system (n-C12:0, periplasm) | ATP [cytosol] + H2O [cytosol] + Phosphatidylethanolamine (didodecanoyl, n-C12:0) [cytosol] → ADP [cytosol] + H+ [cytosol] + Phosphatidylethanolamine (didodecanoyl, n-C12:0) [periplasm] + Phosphate [cytosol] | several | - | k141_24_6 | -
Phosphatidylethanolamine transport via ABC system (n-C14:0, periplasm) | ATP [cytosol] + H2O [cytosol] + Phosphatidylethanolamine (ditetradecanoyl, n-C14:0) [cytosol] → ADP [cytosol] + H+ [cytosol] + Phosphatidylethanolamine (ditetradecanoyl, n-C14:0) [periplasm] + Phosphate [cytosol] | several | - | k141_24_6 | -
Phosphatidylethanolamine transport via ABC system (n-C14:1, periplasm) | ATP [cytosol] + H2O [cytosol] + Phosphatidylethanolamine (ditetradec-7-enoyl, n-C14:1) [cytosol] → ADP [cytosol] + H+ [cytosol] + Phosphatidylethanolamine (ditetradec-7-enoyl, n-C14:1) [periplasm] + Phosphate [cytosol] | several | - | k141_24_6 | -
Phosphatidylethanolamine transport via ABC system (n-C16:0, periplasm) | ATP [cytosol] + H2O [cytosol] + Phosphatidylethanolamine (dihexadecanoyl, n-C16:0) [cytosol] → ADP [cytosol] + H+ [cytosol] + Phosphatidylethanolamine (dihexadecanoyl, n-C16:0) [periplasm] + Phosphate [cytosol] | several | - | k141_24_6 | -
Phosphatidylethanolamine transport via ABC system (n-C16:1, periplasm) | ATP [cytosol] + H2O [cytosol] + Phosphatidylethanolamine (dihexadec-9enoyl, n-C16:1) [cytosol] → ADP [cytosol] + H+ [cytosol] + Phosphatidylethanolamine (dihexadec-9enoyl, n-C16:1) [periplasm] + Phosphate [cytosol] | several | - | k141_24_6 | -
Phosphatidylethanolamine transport via ABC system (n-C18:0, periplasm) | ATP [cytosol] + H2O [cytosol] + Phosphatidylethanolamine (dioctadecanoyl, n-C18:0) [cytosol] → ADP [cytosol] + H+ [cytosol] + Phosphatidylethanolamine (dioctadecanoyl, n-C18:0) [periplasm] + Phosphate [cytosol] | several | - | k141_24_6 | -
Phosphatidylethanolamine transport via ABC system (n-C18:1, periplasm) | ATP [cytosol] + H2O [cytosol] + Phosphatidylethanolamine (dioctadec-11-enoyl, n-C18:1) [cytosol] → ADP [cytosol] + H+ [cytosol] + Phosphatidylethanolamine (dioctadec-11-enoyl, n-C18:1) [periplasm] + Phosphate [cytosol] | several | - | k141_24_6 | -
Phosphoenolpyruvate phosphate antiporter periplasm | Phosphoenolpyruvate [periplasm] + Phosphate [cytosol] → Phosphoenolpyruvate [cytosol] + Phosphate [periplasm] | several | - | k141_110_35 | -
N-Acetyl-D-glucosamine transport via PEP:Pyr PTS  (periplasm) | N-Acetyl-D-glucosamine [periplasm] + Phosphoenolpyruvate [cytosol] → N-Acetyl-D-glucosamine 6-phosphate [cytosol] + Pyruvate [cytosol] | several | - | (k141_160_88 and k141_44_3) or (k141_160_88 and k141_44_2 and k141_44_3) or (k141_188_108 and k141_44_1 and k141_44_3) or (k141_188_108 and k141_44_1 and k141_44_2 and k141_44_3) | -
N-acetyl-D-mannosamine transport via PTS  (periplasm) | N-Acetyl-D-mannosamine [periplasm] + Phosphoenolpyruvate [cytosol] → N-Acetyl-D-mannosamine 6-phosphate [cytosol] + Pyruvate [cytosol] | several | - | (k141_44_3 and k141_97_143 and k141_97_144 and k141_97_145) or (k141_44_2 and k141_44_3 and k141_97_143 and k141_97_144 and k141_97_145) | -
N-acetylmuramate transport via PEP:Pyr PTS (periplasm) | N-Acetylmuramate [periplasm] + Phosphoenolpyruvate [cytosol] → N-acetylmuramate 6-phosphate [cytosol] + Pyruvate [cytosol] | several | - | (k141_44_1 and k141_44_2 and k141_44_3) or (k141_30_12 and k141_44_1 and k141_44_2 and k141_44_3) | -
Arbutin transport via PEP:Pyr PTS (periplasm) | Arbutin [periplasm] + Phosphoenolpyruvate [cytosol] → Arbutin 6-phosphate [cytosol] + Pyruvate [cytosol] | several | - | (k141_208_7 and k141_44_2 and k141_44_3) or (k141_39_80 and k141_44_2 and k141_44_3) or (k141_39_81 and k141_44_2 and k141_44_3) | -
L-ascorbate transport via PEP:Pyr PTS (periplasm) | L-Ascorbate [periplasm] + Phosphoenolpyruvate [cytosol] → L-ascorbate-6-phosphate [cytosol] + Pyruvate [cytosol] | several | - | (k141_209_59 and k141_209_60 and k141_44_2 and k141_44_3) or (k141_209_58 and k141_209_59 and k141_209_60 and k141_44_2 and k141_44_3) | -
Cellobiose transport via PEPPyr PTS | Cellobiose [extracellular space] + Phosphoenolpyruvate [cytosol] → 6-Phospho-beta-D-glucosyl-(1,4)-D-glucose [cytosol] + Pyruvate [cytosol] | several | - | k141_44_2 or (k141_107_66 and k141_44_2) or (k141_107_65 and k141_107_67 and k141_44_2) or (k141_107_66 and k141_107_67 and k141_44_2) or (k141_39_80 and k141_44_2 and k141_44_3) or (k141_107_65 and k141_107_66 and k141_107_67 and k141_44_2) or (k141_107_65 and k141_107_66 and k141_107_67 and k141_44_2 and k141_44_3) | -
Chitobiose transport via PEP:Pyr PTS (periplasm) | N,N'-diacetylchitobiose [periplasm] + Phosphoenolpyruvate [cytosol] → Diacetylchitobiose-6-phosphate [cytosol] + Pyruvate [cytosol] | several | - | k141_44_2 or (k141_107_65 and k141_107_66 and k141_107_67 and k141_44_2 and k141_44_3) | -
Fructose transport via PEP:Pyr PTS (f6p generating) (periplasm) | D-Fructose [periplasm] + Phosphoenolpyruvate [cytosol] → D-Fructose 6-phosphate [cytosol] + Pyruvate [cytosol] | several | - | (k141_44_3 and k141_97_143 and k141_97_144 and k141_97_145) or (k141_44_2 and k141_44_3 and k141_97_143 and k141_97_144 and k141_97_145) | -
D-fructose transport via PEP:Pyr PTS (periplasm) | D-Fructose [periplasm] + Phosphoenolpyruvate [cytosol] → D-Fructose 1-phosphate [cytosol] + Pyruvate [cytosol] | several | - | (k141_110_107 and k141_44_2) or (k141_110_105 and k141_110_107 and k141_44_3) or (k141_110_105 and k141_110_107 and k141_44_2 and k141_44_3) | -
Galactitol transport via PEP:Pyr PTS (periplasm) | Galactitol [periplasm] + Phosphoenolpyruvate [cytosol] → Galactitol 1-phosphate [cytosol] + Pyruvate [cytosol] | several | - | (k141_221_36 and k141_221_37 and k141_44_2 and k141_44_3) or (k141_221_36 and k141_221_37 and k141_221_38 and k141_44_2 and k141_44_3) | -
D-glucosamine transport via PEP:Pyr PTS (periplasm) | D-Glucosamine [periplasm] + Phosphoenolpyruvate [cytosol] → D-Glucosamine 6-phosphate [cytosol] + Pyruvate [cytosol] | several | - | (k141_44_3 and k141_97_143 and k141_97_144 and k141_97_145) or (k141_44_2 and k141_44_3 and k141_97_143 and k141_97_144 and k141_97_145) | -
D-glucose transport via PEP:Pyr PTS (periplasm) | D-Glucose [periplasm] + Phosphoenolpyruvate [cytosol] → D-Glucose 6-phosphate [cytosol] + Pyruvate [cytosol] | several | - | (k141_44_1 and k141_44_3) or (k141_188_108 and k141_44_1 and k141_44_3) or (k141_44_1 and k141_44_2 and k141_44_3) or (k141_188_108 and k141_44_1 and k141_44_2 and k141_44_3) or (k141_43_46 and k141_44_1 and k141_44_2 and k141_44_3) or (k141_44_3 and k141_97_143 and k141_97_144 and k141_97_145) or (k141_44_2 and k141_44_3 and k141_97_143 and k141_97_144 and k141_97_145) | -
Maltose transport via PEP:Pyr PTS (periplasm) | Maltose [periplasm] + Phosphoenolpyruvate [cytosol] → Maltose 6'-phosphate [cytosol] + Pyruvate [cytosol] | several | - | (k141_44_1 and k141_44_3) or (k141_44_1 and k141_44_2 and k141_44_3) or (k141_43_46 and k141_44_1 and k141_44_2 and k141_44_3) | -
2-O-alpha-mannosyl-D-glycerate transport via PEP:Pyr PTS (periplasm) | 2(alpha-D-Mannosyl)-D-glycerate [periplasm] + Phosphoenolpyruvate [cytosol] → 2(alpha-D-Mannosyl-6-phosphate)-D-glycerate [cytosol] + Pyruvate [cytosol] | several | - | k141_125_29 and k141_44_2 and k141_44_3 | -
D-mannose transport via PEP:Pyr PTS (periplasm) | D-Mannose [periplasm] + Phosphoenolpyruvate [cytosol] → D-Mannose 6-phosphate [cytosol] + Pyruvate [cytosol] | several | - | (k141_44_3 and k141_97_143 and k141_97_144 and k141_97_145) or (k141_44_2 and k141_44_3 and k141_97_143 and k141_97_144 and k141_97_145) | -
Mannitol transport via PEP:Pyr PTS (periplasm) | D-Mannitol [periplasm] + Phosphoenolpyruvate [cytosol] → D-Mannitol 1-phosphate [cytosol] + Pyruvate [cytosol] | several | - | (k141_218_5 and k141_44_3) or (k141_218_5 and k141_44_2 and k141_44_3) or (k141_148_75 and k141_148_76 and k141_44_2 and k141_44_3) or (k141_39_67 and k141_39_68 and k141_39_69 and k141_44_2 and k141_44_3) | -
D-sorbitol transport via PEP:Pyr PTS (periplasm) | Phosphoenolpyruvate [cytosol] + D-Sorbitol [periplasm] → Pyruvate [cytosol] + D-Sorbitol 6-phosphate [cytosol] | several | - | k141_39_67 and k141_39_68 and k141_39_69 and k141_44_2 and k141_44_3 | -
Sucrose transport via PEP:Pyr  (periplasm) | Phosphoenolpyruvate [cytosol] + Sucrose [periplasm] → Pyruvate [cytosol] + Sucrose 6-phosphate [cytosol] | several | - | k141_209_107 or (k141_44_1 and k141_44_2 and k141_44_3) or (k141_30_12 and k141_44_1 and k141_44_2 and k141_44_3) | -
D Tagatose transport via PEPPyr PTS periplasm | Phosphoenolpyruvate [cytosol] + D-Tagatose [periplasm] → Pyruvate [cytosol] + D-Tagatose-1-phosphate [cytosol] | several | - | k141_110_105 and k141_110_107 and k141_44_2 | -
Trehalose transport via PEP:Pyr PTS (periplasm) | Phosphoenolpyruvate [cytosol] + Trehalose [periplasm] → Pyruvate [cytosol] + Alpha,alpha'-Trehalose 6-phosphate [cytosol] | several | 2.7.1.69 | k141_218_89 or (k141_209_107 and k141_44_1 and k141_44_3) or (k141_44_1 and k141_44_2 and k141_44_3) or (k141_209_107 and k141_44_1 and k141_44_2 and k141_44_3) | -
Phosphatidylglycerol transport via ABC system (n-C12:0, periplasm) | ATP [cytosol] + H2O [cytosol] + Phosphatidylglycerol (didodecanoyl, n-C12:0) [cytosol] → ADP [cytosol] + H+ [cytosol] + Phosphatidylglycerol (didodecanoyl, n-C12:0) [periplasm] + Phosphate [cytosol] | several | - | k141_24_6 | -
Phosphatidylglycerol transport via ABC system (n-C14:0, periplasm) | ATP [cytosol] + H2O [cytosol] + Phosphatidylglycerol (ditetradecanoyl, n-C14:0) [cytosol] → ADP [cytosol] + H+ [cytosol] + Phosphatidylglycerol (ditetradecanoyl, n-C14:0) [periplasm] + Phosphate [cytosol] | several | - | k141_24_6 | -
Phosphatidylglycerol transport via ABC system (n-C14:1, periplasm) | ATP [cytosol] + H2O [cytosol] + Phosphatidylglycerol (ditetradec-7-enoyl, n-C14:1) [cytosol] → ADP [cytosol] + H+ [cytosol] + Phosphatidylglycerol (ditetradec-7-enoyl, n-C14:1) [periplasm] + Phosphate [cytosol] | several | - | k141_24_6 | -
Phosphatidylglycerol transport via ABC system (n-C16:0, periplasm) | ATP [cytosol] + H2O [cytosol] + Phosphatidylglycerol (dihexadecanoyl, n-C16:0) [cytosol] → ADP [cytosol] + H+ [cytosol] + Phosphatidylglycerol (dihexadecanoyl, n-C16:0) [periplasm] + Phosphate [cytosol] | several | - | k141_24_6 | -
Phosphatidylglycerol transport via ABC system (n-C16:1, periplasm) | ATP [cytosol] + H2O [cytosol] + Phosphatidylglycerol (dihexadec-9-enoyl, n-C16:1) [cytosol] → ADP [cytosol] + H+ [cytosol] + Phosphatidylglycerol (dihexadec-9-enoyl, n-C16:1) [periplasm] + Phosphate [cytosol] | several | - | k141_24_6 | -
Phosphatidylglycerol transport via ABC system (n-C18:0, periplasm) | ATP [cytosol] + H2O [cytosol] + Phosphatidylglycerol (dioctadecanoyl, n-C18:0) [cytosol] → ADP [cytosol] + H+ [cytosol] + Phosphatidylglycerol (dioctadecanoyl, n-C18:0) [periplasm] + Phosphate [cytosol] | several | - | k141_24_6 | -
Phosphatidylglycerol transport via ABC system (n-C18:1, periplasm) | ATP [cytosol] + H2O [cytosol] + Phosphatidylglycerol (dioctadec-11-enoyl, n-C18:1) [cytosol] → ADP [cytosol] + H+ [cytosol] + Phosphatidylglycerol (dioctadec-11-enoyl, n-C18:1) [periplasm] + Phosphate [cytosol] | several | - | k141_24_6 | -
Phosphatidylglycerophosphate transport via ABC system (n-C12:0, periplasm) | ATP [cytosol] + H2O [cytosol] + Phosphatidylglycerophosphate (didodecanoyl, n-C12:0) [cytosol] → ADP [cytosol] + H+ [cytosol] + Phosphatidylglycerophosphate (didodecanoyl, n-C12:0) [periplasm] + Phosphate [cytosol] | several | - | k141_24_6 | -
Phosphatidylglycerophosphate transport via ABC system (n-C14:0, periplasm) | ATP [cytosol] + H2O [cytosol] + Phosphatidylglycerophosphate (ditetradecanoyl, n-C14:0) [cytosol] → ADP [cytosol] + H+ [cytosol] + Phosphatidylglycerophosphate (ditetradecanoyl, n-C14:0) [periplasm] + Phosphate [cytosol] | several | - | k141_24_6 | -
Phosphatidylglycerophosphate transport via ABC system (n-C14:1, periplasm) | ATP [cytosol] + H2O [cytosol] + Phosphatidylglycerophosphate (ditetradec-7-enoyl, n-C14:1) [cytosol] → ADP [cytosol] + H+ [cytosol] + Phosphatidylglycerophosphate (ditetradec-7-enoyl, n-C14:1) [periplasm] + Phosphate [cytosol] | several | - | k141_24_6 | -
Phosphatidylglycerophosphate transport via ABC system (n-C16:0, periplasm) | ATP [cytosol] + H2O [cytosol] + Phosphatidylglycerophosphate (dihexadecanoyl, n-C16:0) [cytosol] → ADP [cytosol] + H+ [cytosol] + Phosphatidylglycerophosphate (dihexadecanoyl, n-C16:0) [periplasm] + Phosphate [cytosol] | several | - | k141_24_6 | -
Phosphatidylglycerophosphate transport via ABC system (n-C16:1, periplasm) | ATP [cytosol] + H2O [cytosol] + Phosphatidylglycerophosphate (dihexadec-9-enoyl, n-C16:1) [cytosol] → ADP [cytosol] + H+ [cytosol] + Phosphatidylglycerophosphate (dihexadec-9-enoyl, n-C16:1) [periplasm] + Phosphate [cytosol] | several | - | k141_24_6 | -
Phosphatidylglycerophosphate transport via ABC system (n-C18:0, periplasm) | ATP [cytosol] + H2O [cytosol] + Phosphatidylglycerophosphate (dioctadecanoyl, n-C18:0) [cytosol] → ADP [cytosol] + H+ [cytosol] + Phosphatidylglycerophosphate (dioctadecanoyl, n-C18:0) [periplasm] + Phosphate [cytosol] | several | - | k141_24_6 | -
Phosphatidylglycerophosphate transport via ABC system (n-C18:1, periplasm) | ATP [cytosol] + H2O [cytosol] + Phosphatidylglycerophosphate (dioctadec-11-enoyl, n-C18:1) [cytosol] → ADP [cytosol] + H+ [cytosol] + Phosphatidylglycerophosphate (dioctadec-11-enoyl, n-C18:1) [periplasm] + Phosphate [cytosol] | several | - | k141_24_6 | -
Phosphate transport in via three Na+ symporter (periplasm) | 3 Sodium [periplasm] + Phosphate [periplasm] → 3 Sodium [cytosol] + Phosphate [cytosol] | several | - | k141_195_10 | -
Pantothenate sodium symporter (periplasm) | Sodium [periplasm] + (R)-Pantothenate [periplasm] → Sodium [cytosol] + (R)-Pantothenate [cytosol] | several | - | k141_72_9 | -
Propanal transport via channel (periplasm) | Propanal [cytosol] ⇌ Propanal [periplasm] | several | - | - | -

Subsystem: Transport, Inner Membrane